Cardiolipin Biosynthesis CL(15:0/18:0/18:0/20:4(8Z,11Z,14Z,17Z)) (SMP0097946, PW098969)

Organism: Drosophila melanogaster
Category: Metabolite Pathway / Metabolic

Summary
Cardiolipin (CL) is an important component of the inner mitochondrial membrane where it constitutes about 20% of the total lipid composition. It is essential for the optimal function of numerous enzymes that are involved in mitochondrial energy metabolism (Wikipedia). Cardiolipin biosynthesis occurs mainly in the mitochondria, but there also exists an alternative synthesis route for CDP-diacylglycerol that takes place in the endoplasmic reticulum. This second route may supplement this pathway. All membrane-localized enzymes are coloured dark green in the image. First, dihydroxyacetone phosphate (or glycerone phosphate) from glycolysis is used by the cytosolic enzyme glycerol-3-phosphate dehydrogenase [NAD(+)] to synthesize sn-glycerol 3-phosphate. Second, the mitochondrial outer membrane enzyme glycerol-3-phosphate acyltransferase esterifies an acyl-group to the sn-1 position of sn-glycerol 3-phosphate to form 1-acyl-sn-glycerol 3-phosphate (lysophosphatidic acid or LPA). Third, the enzyme 1-acyl-sn-glycerol-3-phosphate acyltransferase converts LPA into phosphatidic acid (PA or 1,2-diacyl-sn-glycerol 3-phosphate) by esterifying an acyl-group to the sn-2 position of the glycerol backbone. PA is then transferred to the inner mitochondrial membrane to continue cardiolipin synthesis. Fourth, magnesium-dependent phosphatidate cytidylyltransferase catalyzes the conversion of PA into CDP-diacylglycerol. Fifth, CDP-diacylglycerol--glycerol-3-phosphate 3-phosphatidyltransferase synthesizes phosphatidylglycerophosphate (PGP). Sixth, phosphatidylglycerophosphatase and protein-tyrosine phosphatase dephosphorylates PGP to form phosphatidylglycerol (PG). Last, cardiolipin synthase catalyzes the synthesis of cardiolipin by transferring a phosphatidyl group from a second CDP-diacylglycerol to PG. It requires a divalent metal cation cofactor.

Steps
1. NADH + Dihydroxyacetone phosphate + Hydrogen Ion => NAD + Glycerol 3-phosphate; catalysed by Glycerol-3-phosphate dehydrogenase [NAD(+)], cytoplasmic (Gpdh)
2. Pentadecanoyl-CoA + Glycerol 3-phosphate => Coenzyme A + LPA(15:0/0:0); catalysed by BcDNA.GH07066 (mino)
3. Stearoyl-CoA + LPA(15:0/0:0) => PA(15:0/18:0) + Coenzyme A; catalysed by 1-acyl-sn-glycerol-3-phosphate acyltransferase (Agpat1)
4. Transport: PA(15:0/18:0) [Mitochondrial Outer Membrane] => PA(15:0/18:0) [Mitochondrial Inner Membrane]
5. PA(15:0/18:0) + Cytidine triphosphate => CDP-DG(15:0/18:0) + Pyrophosphate; catalysed by Phosphatidate cytidylyltransferase (CdsA-RA); EC 2.7.7.41
6. CDP-DG(15:0/18:0) + Glycerol 3-phosphate => Cytidine monophosphate + PGP(15:0/18:0); catalysed by CDP-diacylglycerol--glycerol-3-phosphate 3-phosphatidyltransferase (PL D); EC 2.7.8.5
7. Water + PGP(15:0/18:0) => PG(15:0/18:0) + Phosphate; catalysed by Phosphatidylglycerophosphatase and protein-tyrosine phosphatase 1 (PTPMT1)
8. CDP-DG(18:0/20:4(8Z,11Z,14Z,17Z)) + PG(15:0/18:0) => Cytidine monophosphate + CL(15:0/18:0/18:0/20:4(8Z,11Z,14Z,17Z)); catalysed by Probable cardiolipin synthase (CMP-forming) (CLS)

Linked pathways
Glycolysis via Dihydroxyacetone phosphate

Proteins
Phosphatidate cytidylyltransferase (CdsA-RA, B6IDT4); BcDNA.GH07066 (mino, Q9Y137); 1-acyl-sn-glycerol-3-phosphate acyltransferase (Agpat1, Q9VYJ4); Glycerol-3-phosphate dehydrogenase [NAD(+)], cytoplasmic (Gpdh, Q9VML0); CDP-diacylglycerol--glycerol-3-phosphate 3-phosphatidyltransferase (PL D, Q9VE36); Phosphatidylglycerophosphatase and protein-tyrosine phosphatase 1 (PTPMT1, Q9VCI6); Probable cardiolipin synthase (CMP-forming) (CLS, Q9VBN4)

Metabolites
CDP-DG(15:0/18:0); CDP-DG(18:0/20:4(8Z,11Z,14Z,17Z)); CL(15:0/18:0/18:0/20:4(8Z,11Z,14Z,17Z)); Coenzyme A; Cytidine monophosphate; Cytidine triphosphate; Dihydroxyacetone phosphate; Glycerol 3-phosphate; Hydrogen Ion; LPA(15:0/0:0); NAD; NADH; PA(15:0/18:0); PG(15:0/18:0); PGP(15:0/18:0); Pentadecanoyl-CoA; Phosphate; Pyrophosphate; Stearoyl-CoA; Water

References
PMID 21676256, PMID 22409430, PMID 21985965, PMID 10731132, PMID 12537568, PMID 12537572